One subsystem of bin_101 (msysbio/microbetag), a genome-scale metabolic model of an organism or community that the file does not name: 6 reactions.
The model file names no subsystems; reactions are grouped by the subsystem or pathway that their identifiers have in BiGG, VMH, KEGG or MetaCyc, so a group may be only a fragment of its pathway.

reaction | equation | compartment | EC | gene rule | PMID
3 Hydroxyacyl ACPCoA Transacylase | (R)-3-Hydroxyoctanoyl-[acyl-carrier protein] + Coenzyme A <-> Acyl carrier protein + (R)-Hydroxyoctanoyl-CoA | cytosol | - | - | -
3R  3 Hydroxyacyl CoANADP oxidoreductase | 3-Oxooctanoyl-CoA + H+ + Nicotinamide adenine dinucleotide phosphate - reduced <-> (R)-Hydroxyoctanoyl-CoA + Nicotinamide adenine dinucleotide phosphate | cytosol | 1.1.1.36 | - | -
R 3 Hydroxyacid Acyl CoA Synthetase  C101 | 3 Hydroxy 4Z decenic acid + ATP + Coenzyme A -> 3 Hydroxy 4Z decenoyl CoA + AMP + Diphosphate | cytosol | - | - | -
3 hydroxyacyl Coa dehydratase   R  3 hydroxy  4Z  decenyl CoA | 3 Hydroxy 4Z decenoyl CoA <-> 2 trans 4 cis decadienoyl CoA + H2O | cytosol | - | - | -
3 hydroxyacyl Coa dehydratase   3R  3 hydroxydecanoyl CoA | (R)-Hydroxydecanoyl-CoA <-> Trans-Dec-2-enoyl-CoA + H2O | cytosol | - | - | -
R hydroxy acyl CoA thioesterase  C100 | (R)-Hydroxydecanoyl-CoA + H2O -> 3 hydroxydecanoic acid + Coenzyme A + H+ | cytosol | - | - | -

Subsystem: PHAs Metabolism